One subsystem of AGORA 1.03 Bifidobacterium dentium ATCC 27678, a genome-scale metabolic model of Bifidobacterium dentium ATCC 27678: 9 reactions and 7 genes.

- chorismate + L-glutamine -> anthranilate + L-glutamate(1-) + H+ + pyruvate in the cytosol. anthranilate synthase (EC 4.1.3.27), encoded by 6666666.58910.peg.1771 and 6666666.58910.peg.692.
- anthranilate + 5-Phospho-alpha-D-ribose 1-diphosphate -> Diphosphate + N-(5-Phospho-D-ribosyl)anthranilate in the cytosol. anthranilate phosphoribosyltransferase (EC 2.4.2.18), encoded by 6666666.58910.peg.1549.
- N-(5-Phospho-D-ribosyl)anthranilate <-> 1-(2-Carboxyphenylamino)-1-deoxy-D-ribulose 5-phosphate in the cytosol. phosphoribosylanthranilate isomerase (EC 5.3.1.24), encoded by 6666666.58910.peg.1395.
- 1-(2-Carboxyphenylamino)-1-deoxy-D-ribulose 5-phosphate + H+ -> C-(3-Indolyl)-glycerol 3-phosphate + CO2 + H2O in the cytosol. indole-3-glycerol-phosphate synthase (EC 4.1.1.48), encoded by 6666666.58910.peg.1772.
- C-(3-Indolyl)-glycerol 3-phosphate + L-serine -> Glyceraldehyde 3-phosphate + H2O + L-tryptophan in the cytosol. tryptophan synthase (indoleglycerol phosphate) (EC 4.2.1.20), encoded by 6666666.58910.peg.1772 and 473819.7.peg.1730.
- 2-Oxoglutarate + L-tryptophan <-> L-glutamate(1-) + Indolepyruvate in the cytosol. tryptophan transaminase (EC 2.6.1.27), encoded by 473819.7.peg.1363.
- C-(3-Indolyl)-glycerol 3-phosphate -> Glyceraldehyde 3-phosphate + Indole in the cytosol. tryptophan synthase (indoleglycerol phosphate) (EC 4.1.2.8, 4.2.1.20), encoded by 6666666.58910.peg.1772 and 473819.7.peg.1730.
- Indole + L-serine -> H2O + L-tryptophan in the cytosol. tryptophan synthase (indole) (EC 4.2.1.122, 4.2.1.20), encoded by 6666666.58910.peg.1772 and 473819.7.peg.1730.
- chorismate + Ammonium -> anthranilate + H2O + H+ + pyruvate in the cytosol. anthranilate synthase 2 (EC 4.1.3.27), encoded by 6666666.58910.peg.1771 and 6666666.58910.peg.692.

Subsystem: Tryptophan metabolism